Transport, periplasmatic in Escherichia coli EC1862 (part 6 of 6)
Subsystem of AGORA2 Escherichia coli EC1862, a genome-scale metabolic model of Escherichia coli EC1862, version 2.01. It holds 1139 reactions.

reaction | equation | compartment | EC | gene rule | PMID
Glucuronate transport in via proton symport SCH 57871 Glucuronide, periplasmatic | proton [periplasm] + SCH 57871 Glucuronide [periplasm] → proton [cytosol] + SCH 57871 Glucuronide [cytosol] | several | - | - | -
beta-glucuronidase reaction product export SCH 57871, periplasmatic | SCH 57871 [cytosol] → SCH 57871 [periplasm] | several | - | - | -
SCH 57871 diffusion extracellular to periplasm | SCH 57871 [extracellular space] ⇌ SCH 57871 [periplasm] | several | - | - | -
selenite diffusion extracellular to periplasm | selenite [extracellular space] ⇌ selenite [periplasm] | several | - | - | -
selenate diffusion extracellular to periplasm | selenate [extracellular space] ⇌ selenate [periplasm] | several | - | - | -
D-serine diffusion extracellular to periplasm | D-serine [extracellular space] ⇌ D-serine [periplasm] | several | - | - | -
d_Serine transport via proton symport, periplasmatic | proton [periplasm] + D-serine [periplasm] ⇌ proton [cytosol] + D-serine [cytosol] | several | - | - | -
L-serine diffusion extracellular to periplasm | L-serine [extracellular space] ⇌ L-serine [periplasm] | several | - | - | -
Major Facilitator (Mfs) Tcdb:2.A.18.8.1, periplasmatic | proton [periplasm] + L-serine [periplasm] → proton [cytosol] + L-serine [cytosol] | several | - | - | -
Major Facilitator (Mfs) Tcdb:2.A.1.44.1, periplasmatic | L-serine [periplasm] ⇌ L-serine [cytosol] | several | - | - | -
Nw 1689 Acyl Glucuronide diffusion extracellular to periplasm | Nw 1689 Acyl Glucuronide [extracellular space] ⇌ Nw 1689 Acyl Glucuronide [periplasm] | several | - | - | -
Glucuronate transport in via proton symport Nw 1689 Acyl Glucuronide, periplasmatic | proton [periplasm] + Nw 1689 Acyl Glucuronide [periplasm] → proton [cytosol] + Nw 1689 Acyl Glucuronide [cytosol] | several | - | - | -
beta-glucuronidase reaction product export Nw 1689 (N-Dealkylated Safinamide), periplasmatic | Nw 1689 (N-Dealkylated Safinamide) [cytosol] → Nw 1689 (N-Dealkylated Safinamide) [periplasm] | several | - | - | -
Nw 1689 (N-Dealkylated Safinamide) diffusion extracellular to periplasm | Nw 1689 (N-Dealkylated Safinamide) [extracellular space] ⇌ Nw 1689 (N-Dealkylated Safinamide) [periplasm] | several | - | - | -
Sulfathiazole Glucuronide diffusion extracellular to periplasm | Sulfathiazole Glucuronide [extracellular space] ⇌ Sulfathiazole Glucuronide [periplasm] | several | - | - | -
Glucuronate transport in via proton symport Sulfathiazole Glucuronide, periplasmatic | proton [periplasm] + Sulfathiazole Glucuronide [periplasm] → proton [cytosol] + Sulfathiazole Glucuronide [cytosol] | several | - | - | -
beta-glucuronidase reaction product export Sulfathiazole, periplasmatic | Sulfathiazole [cytosol] → Sulfathiazole [periplasm] | several | - | - | -
Sulfathiazole diffusion extracellular to periplasm | Sulfathiazole [extracellular space] ⇌ Sulfathiazole [periplasm] | several | - | - | -
Siroheme diffusion extracellular to periplasm | Siroheme [extracellular space] ⇌ Siroheme [periplasm] | several | - | - | -
Siroheme transport via ABC system, periplasmatic | ATP [cytosol] + Water [cytosol] + Siroheme [periplasm] → ADP [cytosol] + proton [cytosol] + hydrogenphosphate [cytosol] + Siroheme [cytosol] | several | - | - | -
simvastatin-acyl-glucuronide diffusion extracellular to periplasm | simvastatin-acyl-glucuronide [extracellular space] ⇌ simvastatin-acyl-glucuronide [periplasm] | several | - | - | -
Glucuronate transport in via proton symport simvastatin-acyl-glucuronide, periplasmatic | proton [periplasm] + simvastatin-acyl-glucuronide [periplasm] → proton [cytosol] + simvastatin-acyl-glucuronide [cytosol] | several | - | - | -
2-Sulfamoylacetylphenol Glucuronide diffusion extracellular to periplasm | 2-Sulfamoylacetylphenol Glucuronide [extracellular space] ⇌ 2-Sulfamoylacetylphenol Glucuronide [periplasm] | several | - | - | -
Glucuronate transport in via proton symport 2-Sulfamoylacetylphenol Glucuronide, periplasmatic | proton [periplasm] + 2-Sulfamoylacetylphenol Glucuronide [periplasm] → proton [cytosol] + 2-Sulfamoylacetylphenol Glucuronide [cytosol] | several | - | - | -
beta-glucuronidase reaction product export 2-Sulfamoylacetylphenol, periplasmatic | 2-Sulfamoylacetylphenol [cytosol] → 2-Sulfamoylacetylphenol [periplasm] | several | - | - | -
2-Sulfamoylacetylphenol diffusion extracellular to periplasm | 2-Sulfamoylacetylphenol [extracellular space] ⇌ 2-Sulfamoylacetylphenol [periplasm] | several | - | - | -
beta-glucuronidase reaction product export simvastatin dihydroxy acid form, periplasmatic | simvastatin dihydroxy acid form [cytosol] → simvastatin dihydroxy acid form [periplasm] | several | - | - | -
simvastatin dihydroxy acid form diffusion extracellular to periplasm | simvastatin dihydroxy acid form [extracellular space] ⇌ simvastatin dihydroxy acid form [periplasm] | several | - | - | -
SN38 glucuronide diffusion extracellular to periplasm | SN38 glucuronide [extracellular space] ⇌ SN38 glucuronide [periplasm] | several | - | - | -
Glucuronate transport in via proton symport SN38 glucuronide, periplasmatic | proton [periplasm] + SN38 glucuronide [periplasm] → proton [cytosol] + SN38 glucuronide [cytosol] | several | - | - | -
beta-glucuronidase reaction product export SN-38 (active metabolite of irinotecan), periplasmatic | SN-38 [cytosol] → SN-38 [periplasm] | several | - | - | -
SN-38 diffusion extracellular to periplasm | SN-38 [extracellular space] ⇌ SN-38 [periplasm] | several | - | - | -
sulfate diffusion extracellular to periplasm | sulfate [extracellular space] ⇌ sulfate [periplasm] | several | - | - | -
sulfate transport in via proton symport, periplasmatic | proton [periplasm] + sulfate [periplasm] ⇌ proton [cytosol] + sulfate [cytosol] | several | - | - | -
sulfate transport via ABC system, periplasmatic | ATP [cytosol] + Water [cytosol] + sulfate [periplasm] → ADP [cytosol] + proton [cytosol] + hydrogenphosphate [cytosol] + sulfate [cytosol] | several | 3.6.3.25 | - | -
Spermidine diffusion extracellular to periplasm | Spermidine [extracellular space] ⇌ Spermidine [periplasm] | several | - | - | -
spermidine transport via ABC system, periplasmatic | ATP [cytosol] + Water [cytosol] + Spermidine [periplasm] → ADP [cytosol] + proton [cytosol] + hydrogenphosphate [cytosol] + Spermidine [cytosol] | several | 3.6.3.31 | - | -
Sulfinpyrazone Glucuronide diffusion extracellular to periplasm | Sulfinpyrazone Glucuronide [extracellular space] ⇌ Sulfinpyrazone Glucuronide [periplasm] | several | - | - | -
Glucuronate transport in via proton symport Sulfinpyrazone Glucuronide, periplasmatic | proton [periplasm] + Sulfinpyrazone Glucuronide [periplasm] → proton [cytosol] + Sulfinpyrazone Glucuronide [cytosol] | several | - | - | -
Sulfinpyrazone Sulfone Glucuronide diffusion extracellular to periplasm | Sulfinpyrazone Sulfone Glucuronide [extracellular space] ⇌ Sulfinpyrazone Sulfone Glucuronide [periplasm] | several | - | - | -
Glucuronate transport in via proton symport Sulfinpyrazone Sulfone Glucuronide, periplasmatic | proton [periplasm] + Sulfinpyrazone Sulfone Glucuronide [periplasm] → proton [cytosol] + Sulfinpyrazone Sulfone Glucuronide [cytosol] | several | - | - | -
beta-glucuronidase reaction product export Sulfinpyrazone Sulfone, periplasmatic | Sulfinpyrazone Sulfone [cytosol] → Sulfinpyrazone Sulfone [periplasm] | several | - | - | -
Sulfinpyrazone Sulfone diffusion extracellular to periplasm | Sulfinpyrazone Sulfone [extracellular space] ⇌ Sulfinpyrazone Sulfone [periplasm] | several | - | - | -
beta-glucuronidase reaction product export Sulfinpyrazone, periplasmatic | Sulfinpyrazone [cytosol] → Sulfinpyrazone [periplasm] | several | - | - | -
Sulfinpyrazone diffusion extracellular to periplasm | Sulfinpyrazone [extracellular space] ⇌ Sulfinpyrazone [periplasm] | several | - | - | -
Sitagliptin M3 (Ether Glucuronide Conjugate Of A Hydroxylated Derivative) diffusion extracellular to periplasm | Sitagliptin M3 (Ether Glucuronide Conjugate Of A Hydroxylated Derivative) [extracellular space] ⇌ Sitagliptin M3 (Ether Glucuronide Conjugate Of A Hydroxylated Derivative) [periplasm] | several | - | - | -
Glucuronate transport in via proton symport Sitagliptin M3 (Ether Glucuronide Conjugate Of A Hydroxylated Derivative), periplasm... <Preview truncated at 128 characters> | proton [periplasm] + Sitagliptin M3 (Ether Glucuronide Conjugate Of A Hydroxylated Derivative) [periplasm] → proton [cytosol] + Sitagliptin M3 (Ether Glucuronide Conjugate Of A Hydroxylated Derivative) [cytosol] | several | - | - | -
Sitagliptin M4 (N-Carbomyl Glucuronide Conjugate) diffusion extracellular to periplasm | Sitagliptin M4 (N-Carbomyl Glucuronide Conjugate) [extracellular space] ⇌ Sitagliptin M4 (N-Carbomyl Glucuronide Conjugate) [periplasm] | several | - | - | -
Glucuronate transport in via proton symport Sitagliptin M4 (N-Carbomyl Glucuronide Conjugate), periplasmatic | proton [periplasm] + Sitagliptin M4 (N-Carbomyl Glucuronide Conjugate) [periplasm] → proton [cytosol] + Sitagliptin M4 (N-Carbomyl Glucuronide Conjugate) [cytosol] | several | - | - | -
beta-glucuronidase reaction product export Sitagliptin, periplasmatic | Sitagliptin [cytosol] → Sitagliptin [periplasm] | several | - | - | -
Sitagliptin diffusion extracellular to periplasm | Sitagliptin [extracellular space] ⇌ Sitagliptin [periplasm] | several | - | - | -
Sucrose diffusion extracellular to periplasm | Sucrose [extracellular space] ⇌ Sucrose [periplasm] | several | - | - | -
sucrose transport via PEP:Pyr PTS, periplasmatic | Phosphoenolpyruvate [cytosol] + Sucrose [periplasm] → Pyruvate [cytosol] + Sucrose 6-phosphate [cytosol] | several | - | - | -
sulfoacetate diffusion extracellular to periplasm | sulfoacetate [extracellular space] ⇌ sulfoacetate [periplasm] | several | - | - | -
sulfoacetate transport via ABC system, periplasmatic | ATP [cytosol] + Water [cytosol] + sulfoacetate [periplasm] → ADP [cytosol] + proton [cytosol] + hydrogenphosphate [cytosol] + sulfoacetate [cytosol] | several | - | - | -
S-4-Hydroxywarfarin Glucuronate diffusion extracellular to periplasm | S-4-Hydroxywarfarin Glucuronate [extracellular space] ⇌ S-4-Hydroxywarfarin Glucuronate [periplasm] | several | - | - | -
Glucuronate transport in via proton symport S-4-Hydroxywarfarin Glucuronate, periplasmatic | S-4-Hydroxywarfarin Glucuronate [periplasm] + proton [periplasm] → S-4-Hydroxywarfarin Glucuronate [cytosol] + proton [cytosol] | several | - | - | -
beta-glucuronidase reaction product export S-4-Hydroxywarfarin, periplasmatic | S-4-Hydroxywarfarin [cytosol] → S-4-Hydroxywarfarin [periplasm] | several | - | - | -
S-4-Hydroxywarfarin diffusion extracellular to periplasm | S-4-Hydroxywarfarin [extracellular space] ⇌ S-4-Hydroxywarfarin [periplasm] | several | - | - | -
S-6-Hydroxywarfarin Glucuronate diffusion extracellular to periplasm | S-6-Hydroxywarfarin Glucuronate [extracellular space] ⇌ S-6-Hydroxywarfarin Glucuronate [periplasm] | several | - | - | -
Glucuronate transport in via proton symport S-6-Hydroxywarfarin Glucuronate, periplasmatic | S-6-Hydroxywarfarin Glucuronate [periplasm] + proton [periplasm] → S-6-Hydroxywarfarin Glucuronate [cytosol] + proton [cytosol] | several | - | - | -
beta-glucuronidase reaction product export S-6-Hydroxywarfarin, periplasmatic | S-6-Hydroxywarfarin [cytosol] → S-6-Hydroxywarfarin [periplasm] | several | - | - | -
S-6-Hydroxywarfarin diffusion extracellular to periplasm | S-6-Hydroxywarfarin [extracellular space] ⇌ S-6-Hydroxywarfarin [periplasm] | several | - | - | -
D-Tagaturonate diffusion extracellular to periplasm | D-Tagaturonate [extracellular space] ⇌ D-Tagaturonate [periplasm] | several | - | - | -
D-Tagaturonate transport via ABC system, periplasmatic | ATP [cytosol] + Water [cytosol] + D-Tagaturonate [periplasm] → ADP [cytosol] + proton [cytosol] + hydrogenphosphate [cytosol] + D-Tagaturonate [cytosol] | several | - | - | -
N-(2-Methyl-3-Chlorophenyl)-Anthranilic Acid diffusion extracellular to periplasm | N-(2-Methyl-3-Chlorophenyl)-Anthranilic Acid [extracellular space] ⇌ N-(2-Methyl-3-Chlorophenyl)-Anthranilic Acid [periplasm] | several | - | - | -
Glucuronate transport in via proton symport N-(2-Methyl-3-Chlorophenyl)-Anthranilic Acid, periplasmatic | proton [periplasm] + N-(2-Methyl-3-Chlorophenyl)-Anthranilic Acid [periplasm] → proton [cytosol] + N-(2-Methyl-3-Chlorophenyl)-Anthranilic Acid [cytosol] | several | - | - | -
Taurine diffusion extracellular to periplasm | Taurine [extracellular space] ⇌ Taurine [periplasm] | several | - | - | -
taurine transport via ABC system, periplasmatic | ATP [cytosol] + Water [cytosol] + Taurine [periplasm] → ADP [cytosol] + proton [cytosol] + hydrogenphosphate [cytosol] + Taurine [cytosol] | several | 3.6.3.36 | - | -
Taurocholate diffusion extracellular to periplasm | taurocholate [extracellular space] ⇌ taurocholate [periplasm] | several | - | - | -
taurochenodeoxycholate diffusion extracellular to periplasm | taurochenodeoxycholate [extracellular space] ⇌ taurochenodeoxycholate [periplasm] | several | - | - | -
Taurodeoxycholic acid diffusion extracellular to periplasm | Taurodeoxycholic acid [extracellular space] ⇌ Taurodeoxycholic acid [periplasm] | several | - | - | -
Troglitazone Glucuronide diffusion extracellular to periplasm | Troglitazone Glucuronide [extracellular space] ⇌ Troglitazone Glucuronide [periplasm] | several | - | - | -
Glucuronate transport in via proton symport Troglitazone Glucuronide, periplasmatic | proton [periplasm] + Troglitazone Glucuronide [periplasm] → proton [cytosol] + Troglitazone Glucuronide [cytosol] | several | - | - | -
beta-glucuronidase reaction product export Troglitazone, periplasmatic | Troglitazone [cytosol] → Troglitazone [periplasm] | several | - | - | -
Troglitazone diffusion extracellular to periplasm | Troglitazone [extracellular space] ⇌ Troglitazone [periplasm] | several | - | - | -
Tetrahydrofolate secretion, periplasmatic | 5,6,7,8-Tetrahydrofolate [cytosol] → 5,6,7,8-Tetrahydrofolate [periplasm] | several | - | - | -
5,6,7,8-Tetrahydrofolate diffusion extracellular to periplasm | 5,6,7,8-Tetrahydrofolate [extracellular space] ⇌ 5,6,7,8-Tetrahydrofolate [periplasm] | several | - | - | -
Thiamin diffusion extracellular to periplasm | Thiamin [extracellular space] ⇌ Thiamin [periplasm] | several | - | - | -
thiamine transport via ABC system, periplasmatic | ATP [cytosol] + Water [cytosol] + Thiamin [periplasm] → ADP [cytosol] + proton [cytosol] + hydrogenphosphate [cytosol] + Thiamin [cytosol] | several | - | - | -
Thiamine export via diffusion, periplasmatic | Thiamin [cytosol] → Thiamin [periplasm] | several | - | - | -
L-threonine diffusion extracellular to periplasm | L-threonine [extracellular space] ⇌ L-threonine [periplasm] | several | - | - | -
L-threonine reversible transport via proton symport, periplasmatic | proton [periplasm] + L-threonine [periplasm] ⇌ proton [cytosol] + L-threonine [cytosol] | several | - | - | -
beta-glucuronidase reaction product export thiomethyl-sulphoxide-conjugate-acetaminophen, periplasmatic | thiomethyl-sulphoxide-conjugate-acetaminophen [cytosol] → thiomethyl-sulphoxide-conjugate-acetaminophen [periplasm] | several | - | - | -
thiomethyl-sulphoxide-conjugate-acetaminophen diffusion extracellular to periplasm | thiomethyl-sulphoxide-conjugate-acetaminophen [extracellular space] ⇌ thiomethyl-sulphoxide-conjugate-acetaminophen [periplasm] | several | - | - | -
Thymidine diffusion extracellular to periplasm | Thymidine [extracellular space] ⇌ Thymidine [periplasm] | several | - | - | -
Thymidine Transport in via Proton Symport Reversible, periplasmatic | proton [periplasm] + Thymidine [periplasm] ⇌ proton [cytosol] + Thymidine [cytosol] | several | - | - | -
Thymidine Transport in via Sodium Symport, periplasmatic | Sodium [periplasm] + Thymidine [periplasm] → Sodium [cytosol] + Thymidine [cytosol] | several | - | - | -
beta-glucuronidase reaction product export Tolfenamic Acid 1A, periplasmatic | Tolfenamic Acid 1A [cytosol] → Tolfenamic Acid 1A [periplasm] | several | - | - | -
Tolfenamic Acid 1A diffusion extracellular to periplasm | Tolfenamic Acid 1A [extracellular space] ⇌ Tolfenamic Acid 1A [periplasm] | several | - | - | -
beta-glucuronidase reaction product export Tolfenamic Acid 1B, periplasmatic | Tolfenamic Acid 1B [cytosol] → Tolfenamic Acid 1B [periplasm] | several | - | - | -
Tolfenamic Acid 1B diffusion extracellular to periplasm | Tolfenamic Acid 1B [extracellular space] ⇌ Tolfenamic Acid 1B [periplasm] | several | - | - | -
beta-glucuronidase reaction product export Tolfenamic Acid 1X, periplasmatic | Tolfenamic Acid 1X [cytosol] → Tolfenamic Acid 1X [periplasm] | several | - | - | -
Tolfenamic Acid 1X diffusion extracellular to periplasm | Tolfenamic Acid 1X [extracellular space] ⇌ Tolfenamic Acid 1X [periplasm] | several | - | - | -
beta-glucuronidase reaction product export Tolfenamic Acid 2A, periplasmatic | Tolfenamic Acid 2A [cytosol] → Tolfenamic Acid 2A [periplasm] | several | - | - | -
Tolfenamic Acid 2A diffusion extracellular to periplasm | Tolfenamic Acid 2A [extracellular space] ⇌ Tolfenamic Acid 2A [periplasm] | several | - | - | -
beta-glucuronidase reaction product export Tolfenamic Acid 2, periplasmatic | Tolfenamic Acid 2 [cytosol] → Tolfenamic Acid 2 [periplasm] | several | - | - | -
Tolfenamic Acid 2 diffusion extracellular to periplasm | Tolfenamic Acid 2 [extracellular space] ⇌ Tolfenamic Acid 2 [periplasm] | several | - | - | -
beta-glucuronidase reaction product export Tolfenamic Acid 3, periplasmatic | Tolfenamic Acid 3 [cytosol] → Tolfenamic Acid 3 [periplasm] | several | - | - | -
Tolfenamic Acid 3 diffusion extracellular to periplasm | Tolfenamic Acid 3 [extracellular space] ⇌ Tolfenamic Acid 3 [periplasm] | several | - | - | -
beta-glucuronidase reaction product export Tolfenamic Acid 4, periplasmatic | Tolfenamic Acid 4 [cytosol] → Tolfenamic Acid 4 [periplasm] | several | - | - | -
Tolfenamic Acid 4 diffusion extracellular to periplasm | Tolfenamic Acid 4 [extracellular space] ⇌ Tolfenamic Acid 4 [periplasm] | several | - | - | -
N-(2-Hydroxymethyl-3-Chlorophenyl)-Anthranilic Acid  diffusion extracellular to periplasm | N-(2-Hydroxymethyl-3-Chlorophenyl)-Anthranilic Acid [extracellular space] ⇌ N-(2-Hydroxymethyl-3-Chlorophenyl)-Anthranilic Acid [periplasm] | several | - | - | -
Glucuronate transport in via proton symport N-(2-Hydroxymethyl-3-Chlorophenyl)-Anthranilic Acid, periplasmatic | proton [periplasm] + N-(2-Hydroxymethyl-3-Chlorophenyl)-Anthranilic Acid [periplasm] → proton [cytosol] + N-(2-Hydroxymethyl-3-Chlorophenyl)-Anthranilic Acid [cytosol] | several | - | - | -
N-(2-Hydroxymethyl-3-Chloro-4-Hydroxyphenyl)-Anthranilic Acid  diffusion extracellular to periplasm | N-(2-Hydroxymethyl-3-Chloro-4-Hydroxyphenyl)-Anthranilic Acid [extracellular space] ⇌ N-(2-Hydroxymethyl-3-Chloro-4-Hydroxyphenyl)-Anthranilic Acid [periplasm] | several | - | - | -
Glucuronate transport in via proton symport N-(2-Hydroxymethyl-3-Chloro-4-Hydroxyphenyl)-Anthranilic Acid, periplasmatic | proton [periplasm] + N-(2-Hydroxymethyl-3-Chloro-4-Hydroxyphenyl)-Anthranilic Acid [periplasm] → proton [cytosol] + N-(2-Hydroxymethyl-3-Chloro-4-Hydroxyphenyl)-Anthranilic Acid [cytosol] | several | - | - | -
N-(2-Formyl-3-Chlorophenyl) Anthranilic Acid  diffusion extracellular to periplasm | N-(2-Formyl-3-Chlorophenyl) Anthranilic Acid [extracellular space] ⇌ N-(2-Formyl-3-Chlorophenyl) Anthranilic Acid [periplasm] | several | - | - | -
Glucuronate transport in via proton symport N-(2-Formyl-3-Chlorophenyl) Anthranilic Acid, periplasmatic | proton [periplasm] + N-(2-Formyl-3-Chlorophenyl) Anthranilic Acid [periplasm] → proton [cytosol] + N-(2-Formyl-3-Chlorophenyl) Anthranilic Acid [cytosol] | several | - | - | -
Tolfenamic Acid M4A diffusion extracellular to periplasm | Tolfenamic Acid M4A [extracellular space] ⇌ Tolfenamic Acid M4A [periplasm] | several | - | - | -
Glucuronate transport in via proton symport Tolfenamic Acid M4A, periplasmatic | proton [periplasm] + Tolfenamic Acid M4A [periplasm] → proton [cytosol] + Tolfenamic Acid M4A [cytosol] | several | - | - | -
N-(2-Methyl-3- Chloro-4-Hydroxyphenyl)-Anthranilic Acid  diffusion extracellular to periplasm | N-(2-Methyl-3- Chloro-4-Hydroxyphenyl)-Anthranilic Acid [extracellular space] ⇌ N-(2-Methyl-3- Chloro-4-Hydroxyphenyl)-Anthranilic Acid [periplasm] | several | - | - | -
Glucuronate transport in via proton symport N-(2-Methyl-3- Chloro-4-Hydroxyphenyl)-Anthranilic Acid, periplasmatic | proton [periplasm] + N-(2-Methyl-3- Chloro-4-Hydroxyphenyl)-Anthranilic Acid [periplasm] → proton [cytosol] + N-(2-Methyl-3- Chloro-4-Hydroxyphenyl)-Anthranilic Acid [cytosol] | several | - | - | -
Tolfenamic Acid M5A diffusion extracellular to periplasm | Tolfenamic Acid M5A [extracellular space] ⇌ Tolfenamic Acid M5A [periplasm] | several | - | - | -
Glucuronate transport in via proton symport Tolfenamic Acid M5A, periplasmatic | proton [periplasm] + Tolfenamic Acid M5A [periplasm] → proton [cytosol] + Tolfenamic Acid M5A [cytosol] | several | - | - | -
Tolfenamic Acid M5B diffusion extracellular to periplasm | Tolfenamic Acid M5B [extracellular space] ⇌ Tolfenamic Acid M5B [periplasm] | several | - | - | -
Glucuronate transport in via proton symport Tolfenamic Acid M5B, periplasmatic | proton [periplasm] + Tolfenamic Acid M5B [periplasm] → proton [cytosol] + Tolfenamic Acid M5B [cytosol] | several | - | - | -
N-(2-Methyl-3-Chloro-5-Hydroxyphenyl)-Anthranilic Acid  diffusion extracellular to periplasm | N-(2-Methyl-3-Chloro-5-Hydroxyphenyl)-Anthranilic Acid [extracellular space] ⇌ N-(2-Methyl-3-Chloro-5-Hydroxyphenyl)-Anthranilic Acid [periplasm] | several | - | - | -
Glucuronate transport in via proton symport N-(2-Methyl-3-Chloro-5-Hydroxyphenyl)-Anthranilic Acid, periplasmatic | proton [periplasm] + N-(2-Methyl-3-Chloro-5-Hydroxyphenyl)-Anthranilic Acid [periplasm] → proton [cytosol] + N-(2-Methyl-3-Chloro-5-Hydroxyphenyl)-Anthranilic Acid [cytosol] | several | - | - | -
beta-glucuronidase reaction product export N-(2-Methyl-3-Chloro-5-Hydroxyphenyl)-Anthranilic Acid, periplasmatic | N-(2-Methyl-3-Chloro-5-Hydroxyphenyl)-Anthranilic Acid [cytosol] → N-(2-Methyl-3-Chloro-5-Hydroxyphenyl)-Anthranilic Acid [periplasm] | several | - | - | -
N-(2-Carboxy-3-Chlorophenyl)-Anthranilic Acid  diffusion extracellular to periplasm | N-(2-Carboxy-3-Chlorophenyl)-Anthranilic Acid [extracellular space] ⇌ N-(2-Carboxy-3-Chlorophenyl)-Anthranilic Acid [periplasm] | several | - | - | -
Glucuronate transport in via proton symport N-(2-Carboxy-3-Chlorophenyl)-Anthranilic Acid, periplasmatic | proton [periplasm] + N-(2-Carboxy-3-Chlorophenyl)-Anthranilic Acid [periplasm] → proton [cytosol] + N-(2-Carboxy-3-Chlorophenyl)-Anthranilic Acid [cytosol] | several | - | - | -
N-(2-Methyl-3-Chloro-4-Metoxyphenyl)-Anthranilic Acid  diffusion extracellular to periplasm | N-(2-Methyl-3-Chloro-4-Metoxyphenyl)-Anthranilic Acid [extracellular space] ⇌ N-(2-Methyl-3-Chloro-4-Metoxyphenyl)-Anthranilic Acid [periplasm] | several | - | - | -
Glucuronate transport in via proton symport N-(2-Methyl-3-Chloro-4-Metoxyphenyl)-Anthranilic Acid, periplasmatic | proton [periplasm] + N-(2-Methyl-3-Chloro-4-Metoxyphenyl)-Anthranilic Acid [periplasm] → proton [cytosol] + N-(2-Methyl-3-Chloro-4-Metoxyphenyl)-Anthranilic Acid [cytosol] | several | - | - | -
beta-glucuronidase reaction product export Tolfenamic Acid, periplasmatic | Tolfenamic Acid [cytosol] → Tolfenamic Acid [periplasm] | several | - | - | -
Tolfenamic Acid diffusion extracellular to periplasm | Tolfenamic Acid [extracellular space] ⇌ Tolfenamic Acid [periplasm] | several | - | - | -
Telmisartan Glucuronide diffusion extracellular to periplasm | Telmisartan Glucuronide [extracellular space] ⇌ Telmisartan Glucuronide [periplasm] | several | - | - | -
Glucuronate transport in via proton symport Telmisartan Glucuronide, periplasmatic | proton [periplasm] + Telmisartan Glucuronide [periplasm] → proton [cytosol] + Telmisartan Glucuronide [cytosol] | several | - | - | -
beta-glucuronidase reaction product export Telmisartan, periplasmatic | Telmisartan [cytosol] → Telmisartan [periplasm] | several | - | - | -
Telmisartan diffusion extracellular to periplasm | Telmisartan [extracellular space] ⇌ Telmisartan [periplasm] | several | - | - | -
beta-glucuronidase reaction product export thiomethyl-conjugate-acetaminophen, periplasmatic | thiomethyl-conjugate-acetaminophen [cytosol] → thiomethyl-conjugate-acetaminophen [periplasm] | several | - | - | -
thiomethyl-conjugate-acetaminophen diffusion extracellular to periplasm | thiomethyl-conjugate-acetaminophen [extracellular space] ⇌ thiomethyl-conjugate-acetaminophen [periplasm] | several | - | - | -
Trimethylamine N-oxide diffusion extracellular to periplasm | Trimethylamine N-oxide [extracellular space] ⇌ Trimethylamine N-oxide [periplasm] | several | - | - | -
trimethylamine diffusion extracellular to periplasm | trimethylamine [extracellular space] ⇌ trimethylamine [periplasm] | several | - | - | -
Tolcapone N-Acetyl Amino Glucuronide diffusion extracellular to periplasm | Tolcapone N-Acetyl Amino Glucuronide [extracellular space] ⇌ Tolcapone N-Acetyl Amino Glucuronide [periplasm] | several | - | - | -
Glucuronate transport in via proton symport Tolcapone N-Acetyl Amino Glucuronide, periplasmatic | proton [periplasm] + Tolcapone N-Acetyl Amino Glucuronide [periplasm] → proton [cytosol] + Tolcapone N-Acetyl Amino Glucuronide [cytosol] | several | - | - | -
beta-glucuronidase reaction product export Tolcapone N-Acetyl Amino Metabolite, periplasmatic | Tolcapone N-Acetyl Amino Metabolite [cytosol] → Tolcapone N-Acetyl Amino Metabolite [periplasm] | several | - | - | -
Tolcapone N-Acetyl Amino Metabolite diffusion extracellular to periplasm | Tolcapone N-Acetyl Amino Metabolite [extracellular space] ⇌ Tolcapone N-Acetyl Amino Metabolite [periplasm] | several | - | - | -
Tolcapone Amine Glucuronide diffusion extracellular to periplasm | Tolcapone Amine Glucuronide [extracellular space] ⇌ Tolcapone Amine Glucuronide [periplasm] | several | - | - | -
Glucuronate transport in via proton symport Tolcapone Amine Glucuronide, periplasmatic | proton [periplasm] + Tolcapone Amine Glucuronide [periplasm] → proton [cytosol] + Tolcapone Amine Glucuronide [cytosol] | several | - | - | -
beta-glucuronidase reaction product export Tolcapone Amine Derivative, periplasmatic | Tolcapone Amine Derivative [cytosol] → Tolcapone Amine Derivative [periplasm] | several | - | - | -
Tolcapone Amine Derivative diffusion extracellular to periplasm | Tolcapone Amine Derivative [extracellular space] ⇌ Tolcapone Amine Derivative [periplasm] | several | - | - | -
Tolcapone 3-Beta-D-Glucuronide diffusion extracellular to periplasm | Tolcapone 3-Beta-D-Glucuronide [extracellular space] ⇌ Tolcapone 3-Beta-D-Glucuronide [periplasm] | several | - | - | -
Glucuronate transport in via proton symport Tolcapone 3-Beta-D-Glucuronide, periplasmatic | proton [periplasm] + Tolcapone 3-Beta-D-Glucuronide [periplasm] → proton [cytosol] + Tolcapone 3-Beta-D-Glucuronide [cytosol] | several | - | - | -
beta-glucuronidase reaction product export Tolcapone?Ñ?è, periplasmatic | Tolcapone [cytosol] → Tolcapone [periplasm] | several | - | - | -
Tolcapone?Ñ?è diffusion extracellular to periplasm | Tolcapone [extracellular space] ⇌ Tolcapone [periplasm] | several | - | - | -
beta-glucuronidase reaction product export Tempol Hydroxylamine, periplasmatic | Tempol Hydroxylamine [cytosol] → Tempol Hydroxylamine [periplasm] | several | - | - | -
Tempol Hydroxylamine diffusion extracellular to periplasm | Tempol Hydroxylamine [extracellular space] ⇌ Tempol Hydroxylamine [periplasm] | several | - | - | -
Tempol 1-O-Glucuronide And 4-O-Glucoside diffusion extracellular to periplasm | Tempol 1-O-Glucuronide And 4-O-Glucoside [extracellular space] ⇌ Tempol 1-O-Glucuronide And 4-O-Glucoside [periplasm] | several | - | - | -
Glucuronate transport in via proton symport Tempol 1-O-Glucuronide And 4-O-Glucoside, periplasmatic | proton [periplasm] + Tempol 1-O-Glucuronide And 4-O-Glucoside [periplasm] → proton [cytosol] + Tempol 1-O-Glucuronide And 4-O-Glucoside [cytosol] | several | - | - | -
Tempol 4-O-Glucuronide diffusion extracellular to periplasm | Tempol 4-O-Glucuronide [extracellular space] ⇌ Tempol 4-O-Glucuronide [periplasm] | several | - | - | -
Glucuronate transport in via proton symport Tempol 4-O-Glucuronide, periplasmatic | proton [periplasm] + Tempol 4-O-Glucuronide [periplasm] → proton [cytosol] + Tempol 4-O-Glucuronide [cytosol] | several | - | - | -
beta-glucuronidase reaction product export Tempol 4-O-Glucoside, periplasmatic | Tempol 4-O-Glucoside [cytosol] → Tempol 4-O-Glucoside [periplasm] | several | - | - | -
Tempol 4-O-Glucoside diffusion extracellular to periplasm | Tempol 4-O-Glucoside [extracellular space] ⇌ Tempol 4-O-Glucoside [periplasm] | several | - | - | -
Trehalose diffusion extracellular to periplasm | Trehalose [extracellular space] ⇌ Trehalose [periplasm] | several | - | - | -
trehalose transport via PEP:Pyr PTS, periplasmatic | Phosphoenolpyruvate [cytosol] + Trehalose [periplasm] → Pyruvate [cytosol] + alpha,alpha-Trehalose 6-phosphate [cytosol] | several | 2.7.1.69 | - | -
L-tryptophan diffusion extracellular to periplasm | L-tryptophan [extracellular space] ⇌ L-tryptophan [periplasm] | several | - | - | -
L-tryptophan reversible transport via proton symport, periplasmatic | proton [periplasm] + L-tryptophan [periplasm] ⇌ proton [cytosol] + L-tryptophan [cytosol] | several | - | - | -
thiomethyl-sulphoxide-acetaminophen-glucuronide diffusion extracellular to periplasm | thiomethyl-sulphoxide-acetaminophen-glucuronide [extracellular space] ⇌ thiomethyl-sulphoxide-acetaminophen-glucuronide [periplasm] | several | - | - | -
Glucuronate transport in via proton symport thiomethyl-sulphoxide-acetaminophen-glucuronide, periplasmatic | proton [periplasm] + thiomethyl-sulphoxide-acetaminophen-glucuronide [periplasm] → proton [cytosol] + thiomethyl-sulphoxide-acetaminophen-glucuronide [cytosol] | several | - | - | -
thiosulfate(2-) diffusion extracellular to periplasm | thiosulfate(2-) [extracellular space] ⇌ thiosulfate(2-) [periplasm] | several | - | - | -
thiosulfate transport via ABC system, periplasmatic | ATP [cytosol] + Water [cytosol] + thiosulfate(2-) [periplasm] → ADP [cytosol] + proton [cytosol] + hydrogenphosphate [cytosol] + thiosulfate(2-) [cytosol] | several | 3.6.3.25 | - | -
tetradecanoate (n-C14:0) diffusion extracellular to periplasm | tetradecanoate (n-C14:0) [extracellular space] ⇌ tetradecanoate (n-C14:0) [periplasm] | several | - | - | -
Tetradecanoate transport via proton symport, periplasmatic | proton [periplasm] + tetradecanoate (n-C14:0) [periplasm] → proton [cytosol] + tetradecanoate (n-C14:0) [cytosol] | several | - | - | -
L-tyrosine diffusion extracellular to periplasm | L-tyrosine [extracellular space] ⇌ L-tyrosine [periplasm] | several | - | - | -
L-tyrosine reversible transport via proton symport, periplasmatic | proton [periplasm] + L-tyrosine [periplasm] ⇌ proton [cytosol] + L-tyrosine [cytosol] | several | - | - | -
uracil diffusion extracellular to periplasm | uracil [extracellular space] ⇌ uracil [periplasm] | several | - | - | -
uracil transport in via proton symport, periplasmatic | proton [periplasm] + uracil [periplasm] → proton [cytosol] + uracil [cytosol] | several | - | - | -
Uridine diffusion extracellular to periplasm | Uridine [extracellular space] ⇌ Uridine [periplasm] | several | - | - | -
Uridine Transport in via Proton Symport Reversible, periplasmatic | proton [periplasm] + Uridine [periplasm] ⇌ proton [cytosol] + Uridine [cytosol] | several | - | - | -
Uridine Transport in via Sodium Symport, periplasmatic | Sodium [periplasm] + Uridine [periplasm] → Sodium [cytosol] + Uridine [cytosol] | several | - | - | -
L-valine diffusion extracellular to periplasm | L-valine [extracellular space] ⇌ L-valine [periplasm] | several | - | - | -
L-valine transport via ABC system, periplasmatic | ATP [cytosol] + Water [cytosol] + L-valine [periplasm] → ADP [cytosol] + proton [cytosol] + hydrogenphosphate [cytosol] + L-valine [cytosol] | several | - | - | -
L-valine reversible transport via proton symport, periplasmatic | proton [periplasm] + L-valine [periplasm] ⇌ proton [cytosol] + L-valine [cytosol] | several | - | - | -
Xanthine diffusion extracellular to periplasm | Xanthine [extracellular space] ⇌ Xanthine [periplasm] | several | - | - | -
xanthine transport in via proton symport, periplasmatic | proton [periplasm] + Xanthine [periplasm] → proton [cytosol] + Xanthine [cytosol] | several | - | - | -
aldehydo-D-xylose diffusion extracellular to periplasm | aldehydo-D-xylose [extracellular space] ⇌ aldehydo-D-xylose [periplasm] | several | - | - | -
D-xylose transport via ABC system, periplasmatic | ATP [cytosol] + Water [cytosol] + aldehydo-D-xylose [periplasm] → ADP [cytosol] + proton [cytosol] + hydrogenphosphate [cytosol] + aldehydo-D-xylose [cytosol] | several | - | - | -
D-Xylose Reversible Transport, periplasmatic | aldehydo-D-xylose [periplasm] ⇌ aldehydo-D-xylose [cytosol] | several | - | - | -
Zinc diffusion extracellular to periplasm | Zinc [extracellular space] ⇌ Zinc [periplasm] | several | - | - | -
zinc transport via ABC system, periplasmatic | ATP [cytosol] + Water [cytosol] + Zinc [periplasm] → ADP [cytosol] + proton [cytosol] + hydrogenphosphate [cytosol] + Zinc [cytosol] | several | 3.6.3.5 | - | -